Demand in Chlamydomonas reinhardtii
Subsystem of creinhardtii_no_underscores (svooss/iSO1949_N_oceanica-GEM), a genome-scale metabolic model of Chlamydomonas reinhardtii. It holds 36 reactions.

Boundary reactions, chloroplast, leaves the system: Apotransferrin; Isocitrate; Sodium; Nitric oxide; photon (417 to 472 nm, indigo/blue); photon (608 to 666 nm, orange/red); Plastoquinol A; Fe2+; starch n=300 repeat units (80 repeat units amylose, 220 repeat units amylopectin, corresponds to maize starch).

Boundary reactions, cytosol, leaves the system: Asn(-b1)GlcNAc(4-b1)GlcNAc(4-b1)Man[(6-a1)Man](3-a1)Man; Calcitriol; Ferricytochrome b5; Homocarnosine; Sodium; photon (281 to 306 nm, UVB); 1,2-Diacyl-sn-glycerol (1-(11Z)-octadecenoyl,2-hexadecanoyl, 18:1(11Z)/16:0); 1,2-Diacyl-sn-glycerol (1-(9Z)-octadecenoyl,2-hexadecanoyl, 18:1(9Z)/16:0); 5'-Deoxyadenosine; 1,3-beta-D-Glucan (Callose); (2R,3Z)-phycocyanobilin; Triacylglycerol (16:0/18:1(11Z)/18:0).

Boundary reactions, mitochondria, leaves the system: (R)-3-Hydroxybutanoate; L-Glutamate 5-semialdehyde; Sodium; Ureidoglycine; (-)-Ureidoglycolate; S-Adenosyl-4-methylthio-2-oxobutanoate.

Boundary reactions, glyoxysome, leaves the system: (R)-3-Hydroxybutanoate; Sodium.

Boundary reactions, thylakoid Lumen, leaves the system: O2 (Dummy metabolite to resolve Type IV path); photon (406 to 454 nm, indigo/blue); photon (378 to 482 nm, violet/blue); photon (659 to 684 nm, red); photon (662 to 691 nm, red).

Boundary reactions, eyespot, leaves the system: photon (451 to 526 nm, blue/green).

Boundary reactions, flagellum, leaves the system: 1,3-beta-D-Glucan (Callose).